Butanol Biosynthesis in Clostridium tetani E88
Subsystem of Clostridium tetani E88 SEED model (ModelSEED/ProjectNotebooks), a genome-scale metabolic model of Clostridium tetani E88. It holds 3 reactions and 4 genes.

- NADP + (S)-3-Hydroxybutyryl-CoA ⇌ NADPH + H+ + Acetoacetyl-CoA in the cytosol. (S)-3-Hydroxybutanoyl-CoA:NADP+ oxidoreductase (EC 1.1.1.157), encoded by peg.2174.
- NADH + H+ + Butanal ⇌ NAD + n-Butanol in the cytosol. rxn02527 (EC 1.1.1.-), encoded by peg.327.
- Acetyl-CoA + Formate ⇌ CoA + Pyruvate in the cytosol. Acetyl-CoA:formate C-acetyltransferase (EC 2.3.1.54), encoded by peg.1292 or peg.813.